# De Novo Triacylglycerol Biosynthesis TG(10:0/14:0/i-21:0) (SMP0101305, PW102345)

Organism: Mus musculus
Category: Metabolite Pathway / Metabolic
Propagated by homology from SMP0031766

## Description
A triglyceride (TG, triacylglycerol, TAG, or triacylglyceride) is an ester derived from glycerol and three fatty acids. Triglycerides are the main constituents of body fat in humans and other animals, as well as vegetable fat. They are also present in the blood to enable the bidirectional transference of adipose fat and blood glucose from the liver, and are a major component of human skin oils (Wikipedia). De novo biosynthesis of triglycerides is also known as the phosphatidic acid pathway, and it is mainly associated with the liver and adipose tissue. All membrane-localized enzymes are coloured dark green in the image. First, dihydroxyacetone phosphate (or glycerone phosphate) from glycolysis is used by the cytosolic enzyme glycerol-3-phosphate dehydrogenase [NAD(+)] to synthesize sn-glycerol 3-phosphate. Second, the mitochondrial outer membrane enzyme glycerol-3-phosphate acyltransferase esterifies an acyl-group to the sn-1 position of sn-glycerol 3-phosphate to form 1-acyl-sn-glycerol 3-phosphate (lysophosphatidic acid or LPA). The next three steps are localized to the endoplasmic reticulum membrane. The enzyme 1-acyl-sn-glycerol-3-phosphate acyltransferase converts LPA into phosphatidic acid (1,2-diacyl-sn-glycerol 3-phosphate) by esterifying an acyl-group to the sn-2 position of the glycerol backbone. Next, magnesium-dependent phosphatidate phosphatase catalyzes the conversion of phosphatidic acid into diacylglycerol. Last, the enzyme diacylglycerol O-acyltransferase synthesizes triacylglycerol from diacylglycerol and a fatty acyl-CoA.

## Proteins
Diacylglycerol O-acyltransferase 1 (Dgat1, Q9Z2A7); Glycerol-3-phosphate acyltransferase 1, mitochondrial (Gpam, Q61586); Phosphatidate phosphatase LPIN1 (Lpin1, Q91ZP3); 1-acyl-sn-glycerol-3-phosphate acyltransferase beta (Agpat2, Q8K3K7); Glycerol-3-phosphate dehydrogenase [NAD(+)], cytoplasmic (Gpd1, P13707)

## Metabolites
Coenzyme A; DG(10:0/14:0/0:0); Decanoyl-CoA; Dihydroxyacetone phosphate; Glycerol 3-phosphate; Hydrogen Ion; Isoheneicosanoyl-CoA; LPA(10:0/0:0); NAD; NADH; PA(10:0/14:0); Phosphate; TG(10:0/14:0/i-21:0); Tetradecanoyl-CoA; Water

## Reactions and transport
1. NADH + Dihydroxyacetone phosphate + Hydrogen Ion => NAD + Glycerol 3-phosphate; catalysed by Glycerol-3-phosphate dehydrogenase [NAD(+)], cytoplasmic (Gpd1)
2. Decanoyl-CoA + Glycerol 3-phosphate => Coenzyme A + LPA(10:0/0:0); catalysed by Glycerol-3-phosphate acyltransferase 1, mitochondrial (Gpam)
3. Transport: LPA(10:0/0:0) [Mitochondrial Outer Membrane] => LPA(10:0/0:0) [Endoplasmic Reticulum Membrane]
4. LPA(10:0/0:0) + Tetradecanoyl-CoA => Coenzyme A + PA(10:0/14:0); catalysed by 1-acyl-sn-glycerol-3-phosphate acyltransferase beta (Agpat2)
5. PA(10:0/14:0) + Water => DG(10:0/14:0/0:0) + Phosphate; catalysed by Phosphatidate phosphatase LPIN1 (Lpin1)
6. DG(10:0/14:0/0:0) + Isoheneicosanoyl-CoA => Coenzyme A + TG(10:0/14:0/i-21:0); catalysed by Diacylglycerol O-acyltransferase 1 (Dgat1)

## Linked pathways
Glycolysis via Dihydroxyacetone phosphate

## References
PMID 8944226, PMID 3027100, PMID 3755721, PMID 3015943, PMID 11792863, PMID 11138012, PMID 16141072